Transport [erm, er] in an organism or community that the file does not name
Subsystem of tarmodel (hongzhonglu/AlphaGEM), a genome-scale metabolic model of an organism or community that the file does not name. It holds 5 reactions and 2 genes.

reaction | equation | compartment | EC | gene rule | PMID
r_3937: lignoceric acid transport, ER membrane-ER | lignoceric acid [erm] <-> lignoceric acid [er] | several | - | - | -
r_3938: cerotic acid transport, ER membrane-ER | cerotic acid [erm] <-> cerotic acid [er] | several | - | - | -
r_3939: ergosterol transport, ER-ER membrane | ergosterol [er] <-> ergosterol [erm] | several | - | - | -
r_3940: phosphate transport, ER-ER membrane | phosphate [er] -> phosphate [erm] | several | - | - | -
r_4174: Probable ATP-dependent permease | cholesterol [er] <-> cholesterol [erm] | several | - | Q5A0X6 or A0A1D8PT53 | -